Cardiolipin Biosynthesis CL(15:0/16:1(9Z)/20:4(8Z,11Z,14Z,17Z)/22:0) (SMP0097933, PW098956)

Organism: Drosophila melanogaster
Category: Metabolic

Description
Cardiolipin (CL) is an important component of the inner mitochondrial membrane where it constitutes about 20% of the total lipid composition. It is essential for the optimal function of numerous enzymes that are involved in mitochondrial energy metabolism (Wikipedia). Cardiolipin biosynthesis occurs mainly in the mitochondria, but there also exists an alternative synthesis route for CDP-diacylglycerol that takes place in the endoplasmic reticulum. This second route may supplement this pathway. All membrane-localized enzymes are coloured dark green in the image. First, dihydroxyacetone phosphate (or glycerone phosphate) from glycolysis is used by the cytosolic enzyme glycerol-3-phosphate dehydrogenase [NAD(+)] to synthesize sn-glycerol 3-phosphate. Second, the mitochondrial outer membrane enzyme glycerol-3-phosphate acyltransferase esterifies an acyl-group to the sn-1 position of sn-glycerol 3-phosphate to form 1-acyl-sn-glycerol 3-phosphate (lysophosphatidic acid or LPA). Third, the enzyme 1-acyl-sn-glycerol-3-phosphate acyltransferase converts LPA into phosphatidic acid (PA or 1,2-diacyl-sn-glycerol 3-phosphate) by esterifying an acyl-group to the sn-2 position of the glycerol backbone. PA is then transferred to the inner mitochondrial membrane to continue cardiolipin synthesis. Fourth, magnesium-dependent phosphatidate cytidylyltransferase catalyzes the conversion of PA into CDP-diacylglycerol. Fifth, CDP-diacylglycerol--glycerol-3-phosphate 3-phosphatidyltransferase synthesizes phosphatidylglycerophosphate (PGP). Sixth, phosphatidylglycerophosphatase and protein-tyrosine phosphatase dephosphorylates PGP to form phosphatidylglycerol (PG). Last, cardiolipin synthase catalyzes the synthesis of cardiolipin by transferring a phosphatidyl group from a second CDP-diacylglycerol to PG. It requires a divalent metal cation cofactor.

Proteins
Phosphatidate cytidylyltransferase (CdsA-RA, B6IDT4); BcDNA.GH07066 (mino, Q9Y137); 1-acyl-sn-glycerol-3-phosphate acyltransferase (Agpat1, Q9VYJ4); Glycerol-3-phosphate dehydrogenase [NAD(+)], cytoplasmic (Gpdh, Q9VML0); CDP-diacylglycerol--glycerol-3-phosphate 3-phosphatidyltransferase (PL D, Q9VE36); Phosphatidylglycerophosphatase and protein-tyrosine phosphatase 1 (PTPMT1, Q9VCI6); Probable cardiolipin synthase (CMP-forming) (CLS, Q9VBN4)

Metabolites
CDP-DG(15:0/16:1(9Z)); CDP-DG(20:4(8Z,11Z,14Z,17Z)/22:0); CL(15:0/16:1(9Z)/20:4(8Z,11Z,14Z,17Z)/22:0); Coenzyme A; Cytidine monophosphate; Cytidine triphosphate; Dihydroxyacetone phosphate; Glycerol 3-phosphate; Hydrogen Ion; LPA(15:0/0:0); NAD; NADH; PA(15:0/16:1(9Z)); PG(15:0/16:1(9Z)); PGP(15:0/16:1(9Z)); Palmitoleyl-CoA; Pentadecanoyl-CoA; Phosphate; Pyrophosphate; Water

Steps
1. NADH + Dihydroxyacetone phosphate + Hydrogen Ion => NAD + Glycerol 3-phosphate; catalyst: Glycerol-3-phosphate dehydrogenase [NAD(+)], cytoplasmic (Gpdh)
2. Pentadecanoyl-CoA + Glycerol 3-phosphate => Coenzyme A + LPA(15:0/0:0); catalyst: BcDNA.GH07066 (mino)
3. LPA(15:0/0:0) + Palmitoleyl-CoA => Coenzyme A + PA(15:0/16:1(9Z)); catalyst: 1-acyl-sn-glycerol-3-phosphate acyltransferase (Agpat1)
4. Transport: PA(15:0/16:1(9Z)) [Mitochondrial Outer Membrane] => PA(15:0/16:1(9Z)) [Mitochondrial Inner Membrane]
5. Cytidine triphosphate + PA(15:0/16:1(9Z)) => CDP-DG(15:0/16:1(9Z)) + Pyrophosphate; catalyst: Phosphatidate cytidylyltransferase (CdsA-RA); EC 2.7.7.41
6. CDP-DG(15:0/16:1(9Z)) + Glycerol 3-phosphate => Cytidine monophosphate + PGP(15:0/16:1(9Z)); catalyst: CDP-diacylglycerol--glycerol-3-phosphate 3-phosphatidyltransferase (PL D); EC 2.7.8.5
7. Water + PGP(15:0/16:1(9Z)) => PG(15:0/16:1(9Z)) + Phosphate; catalyst: Phosphatidylglycerophosphatase and protein-tyrosine phosphatase 1 (PTPMT1)
8. CDP-DG(20:4(8Z,11Z,14Z,17Z)/22:0) + PG(15:0/16:1(9Z)) => Cytidine monophosphate + CL(15:0/16:1(9Z)/20:4(8Z,11Z,14Z,17Z)/22:0); catalyst: Probable cardiolipin synthase (CMP-forming) (CLS)

Linked pathways
Glycolysis via Dihydroxyacetone phosphate